ModelinRefCondition_glyald (SystemsBioinformatics/cbmpy): Methylglyoxal Metabolism
Organism: an organism or community that the file does not name
3 reactions.
The model file names no subsystems; reactions are grouped by the subsystem or pathway that their identifiers have in BiGG, VMH, KEGG or MetaCyc, so a group may be only a fragment of its pathway.

reaction | equation | compartment | EC | gene rule | PMID
methylglyoxal synthase | Dihydroxyacetone phosphate → Phosphate + Methylglyoxal | cytosol | 4.2.3.3 | - | -
lactoylglutathione lyase | Reduced glutathione + Methylglyoxal ⇌ (R)-S-Lactoylglutathione | cytosol | 4.4.1.5 | - | -
hydroxyacylglutathione hydrolase | H2O + (R)-S-Lactoylglutathione → H+ + Reduced glutathione + D-Lactate | cytosol | 3.1.2.6 | - | -